One subsystem of SRR9275428.asm1 (Gibbons-Lab/2021_microbiome_course_data), a genome-scale metabolic model of an organism or community that the file does not name: 4 reactions and 1 gene.
The model file names no subsystems; reactions are grouped by the subsystem or pathway that their identifiers have in BiGG, VMH, KEGG or MetaCyc, so a group may be only a fragment of its pathway.

- CoA + R Mevalonate + 2 NADP+ ⇌ 2 H+ + Hydroxymethylglutaryl CoA + 2 NADPH in the cytosol. Hydroxymethylglutaryl CoA reductase (EC 1.1.1.34), no gene assigned.
- ATP + R Mevalonate → R 5 Phosphomevalonate + ADP + H+ in the cytosol. Mevalonate kinase  atp (EC 2.7.1.36), encoded by k141_38_41.
- R 5 Phosphomevalonate + ATP → R 5 Diphosphomevalonate + ADP in the cytosol. Phosphomevalonate kinase (EC 2.7.4.2), no gene assigned.
- R 5 Diphosphomevalonate + ATP → ADP + CO2 + Isopentenyl diphosphate + Phosphate in the cytosol. Diphosphomevalonate decarboxylase (EC 4.1.1.33), no gene assigned.

Subsystem: Sterol Biosynthesis